59505.5 (emmamglass/ProbioticsAndWomensHealth): Pyrimidine metabolism
Organism: Actinotignum schaalii
31 reactions and 33 genes.
The model file names no subsystems; reactions are grouped by the subsystem or pathway that their identifiers have in BiGG, VMH, KEGG or MetaCyc, so a group may be only a fragment of its pathway.
The model names genes by KEGG entries, such as mim:AKG07_17020. These are probably homologs, not this organism's own genes.

1. CARBPSYN-RXN (rxn38060_c), EC 6.3.5.5
   H2O + H2CO3 + 2 ATP + L-Glutamine → Carbamoylphosphate + 2 ADP + Phosphate + L-Glutamate + 2 H+  (cytosol)
   Genes: haxi:HAALTHF_04080n or mim:AKG07_17020

2. 5-Methylcytosine aminohydrolase (rxn01025_c), EC 3.5.4.1
   5-Methylcytosine + H2O + H+ ⇌ Thymine + NH3  (cytosol)
   Genes: asg:FB03_07525

3. 2',3'-Cyclic UMP 3'-nucleotidohydrolase (rxn19341_c), EC 3.1.4.16
   2',3'-Cyclic UMP + H2O ⇌ 3'-UMP + H+  (cytosol)
   Genes: fsl:EJO69_03390

4. 3'-nucleotidase (3'-UMP) (rxn17767_c), EC 3.1.3.6
   H2O + 3'-UMP → Uridine + Phosphate  (cytosol)
   Genes: fsl:EJO69_03390

5. 2',3'-Cyclic CMP 3'-nucleotidohydrolase (rxn19340_c), EC 3.1.4.16
   2',3'-Cyclic CMP + H2O ⇌ 3'-CMP + H+  (cytosol)
   Genes: fsl:EJO69_03390

6. 3'-nucleotidase (3'-cMP) (rxn17766_c), EC 3.1.3.6
   H2O + 3'-CMP → Cytidine + Phosphate  (cytosol)
   Genes: fsl:EJO69_03390

7. P1,P4-Bis(5'-Uridyl)-Tetraphosphate Uridylohydrolase (rxn00714_c), EC 3.6.1.17
   UppppU + H2O → UMP + UTP + H+  (cytosol)
   Genes: capr:EQM14_14620

8. CTP synthase (rxn33242_c), EC 6.3.4.2
   H2O + ATP + L-Glutamine + UTP → ADP + Phosphate + L-Glutamate + CTP + 2 H+  (cytosol)
   Genes: hhm:BN341_18130

9. CTP aminohydrolase (rxn00407_c), EC 3.5.4.13
   H2O + CTP + H+ ⇌ NH3 + UTP  (cytosol)
   Genes: asg:FB03_07625

10. Utp:Ammonia Ligase (Adp-Forming) (rxn32058_c), EC 6.3.4.2
   ATP + NH3 + UTP → ADP + Phosphate + CTP + 2 H+  (cytosol)
   Genes: hhm:BN341_18130

11. Rxnqt-4150 (rxn31059_c), EC 3.1.3.5
   H2O + UMP → Phosphate + Uridine  (cytosol)
   Genes: fsl:EJO69_07045 or actt:DDD63_10315 or bana:BARAN1_0251 or asg:FB03_03645 or gez:FE251_14240 or mant:BHD05_02920

12. Ump Kinase (rxn32095_c), EC 2.7.4.14, 2.7.4.22, 2.7.4.4
   ATP + H+ + UMP ⇌ ADP + UDP  (cytosol)
   Genes: asg:FB03_00650 or arca:HC352_04170

13. 5'-Nucleotidase (Dcmp) (rxn29952_c), EC 3.1.3.-, 3.1.3.5
   dCMP + H2O → Deoxycytidine + Phosphate  (cytosol)
   Genes: fsl:EJO69_07045 or actt:DDD63_10315 or bana:BARAN1_0251 or asg:FB03_03645 or gez:FE251_14240 or mant:BHD05_02920

14. Cytidine-5'-Monophosphate Phosphohydrolase (rxn32982_c), EC 3.1.3.5, 3.1.3.91
   CMP + H2O → Phosphate + Cytidine  (cytosol)
   Genes: fsl:EJO69_07045 or actt:DDD63_10315 or bana:BARAN1_0251 or asg:FB03_03645 or gez:FE251_14240 or mant:BHD05_02920

15. Dctp Deaminase (rxn32567_c), EC 3.5.4.13
   dCTP + H2O + H+ ⇌ NH3 + dUTP  (cytosol)
   Genes: asg:FB03_07625

16. Dutp Pyrophosphatase (rxn32257_c), EC 3.6.1.19, 3.6.1.23
   dUTP + H2O → PPi + 2 H+ + dUMP  (cytosol)
   Genes: cst:CLOST_0588 or asg:FB03_03020

17. ATP:dUMP phosphotransferase (rxn30447_c), EC 2.7.4.4, 2.7.4.9
   dUMP + ATP + H+ ⇌ dUDP + ADP  (cytosol)
   Genes: fra:Francci3_4306 or asg:FB03_05220 or ase:ACPL_494

18. 2'-Deoxyuridine 5'-diphosphate:oxidized-thioredoxin (rxn30431_c), EC 1.17.4.1
   trdrd + UDP ⇌ trdox + H2O + dUDP  (cytosol)
   Genes: kcr:Kcr_0134 or asg:FB03_07050 or jpo:G7058_09485 or asg:FB03_07030 or asg:FB03_07435

19. Atp:Dudp Phosphotransferase (rxn01678_c), EC 2.7.4.6
   ATP + dUDP ⇌ ADP + dUTP  (cytosol)

20. 2'-Deoxycytidine diphosphate:oxidized-thioredoxin 2'-oxidoreductase (rxn30430_c), EC 1.17.4.1
   CDP + trdrd ⇌ dCDP + H2O + trdox  (cytosol)
   Genes: kcr:Kcr_0134 or asg:FB03_07050 or jpo:G7058_09485 or asg:FB03_07030 or asg:FB03_07435

21. Cytidylate Kinase (rxn28376_c), EC 2.7.4.14, 2.7.4.25
   ATP + H+ + dCMP ⇌ ADP + dCDP  (cytosol)
   Genes: arca:HC352_04170

22. Thioredoxin Reductase (Nadph) (rxn32758_c), EC 1.6.4.5, 1.8.1.9
   NADPH + H+ + trdox ⇌ NADP + trdrd  (cytosol)
   Genes: req:REQ_25220 or cmr:Cycma_1744 or asg:FB03_06540 or tum:CBW65_19860

23. 5'-Nucleotidase (Dump) (rxn29956_c), EC 3.1.3.5
   H2O + dUMP → Deoxyuridine + Phosphate  (cytosol)
   Genes: fsl:EJO69_07045 or actt:DDD63_10315 or bana:BARAN1_0251 or asg:FB03_03645 or gez:FE251_14240 or mant:BHD05_02920

24. 5,10-Methylenetetrahydrofolate:dUMP C-methyltransferase (rxn32556_c), EC 2.1.1.45
   5-10-Methylenetetrahydrofolate + dUMP → dTMP + Dihydrofolate  (cytosol)
   Genes: asg:FB03_08815

25. Thymidylate Kinase (rxn33672_c), EC 2.7.4.12, 2.7.4.13, 2.7.4.9
   dTMP + ATP + H+ ⇌ dTDP + ADP  (cytosol)
   Genes: fra:Francci3_4306 or asg:FB03_05220 or ase:ACPL_494

26. 5'-nucleotidase (dTMP) (rxn29955_c), EC 3.1.3.35, 3.1.3.5
   H2O + dTMP → Thymidine + Phosphate  (cytosol)
   Genes: fsl:EJO69_07045 or actt:DDD63_10315 or bana:BARAN1_0251 or asg:FB03_03645 or gez:FE251_14240 or mant:BHD05_02920

27. Cytidine-5'-Monophosphate Phosphoribohydrolase (rxn15049_c), EC 3.2.2.10
   H2O + CMP ⇌ Cytosine + alpha-D-Ribose 5-phosphate  (cytosol)
   Genes: pin:Ping_2775

28. Cytosine aminohydrolase (rxn00717_c), EC 3.5.4.1
   Cytosine + H2O + H+ → Uracil + NH3  (cytosol)
   Genes: asg:FB03_07525

29. UMP diphosphorylase (rxn29942_c), EC 2.4.2.9
   Uracil + PRPP → PPi + H+ + UMP  (cytosol)
   Genes: asg:FB03_07130

30. Cytidylate Kinase (rxn27766_c), EC 2.7.4.14, 2.7.4.25
   ATP + CMP + H+ ⇌ ADP + CDP  (cytosol)
   Genes: arca:HC352_04170

31. 3-Hydroxypropionate:Nadp+ Oxidoreductase (rxn16149_c), EC 1.1.1.-, 1.1.1.298
   Hydracrylic acid + NADP ⇌ NADPH + H+ + 3-Oxopropanoate  (cytosol)
   Genes: bbac:EP01_16495

Genes: haxi:HAALTHF_04080n, mim:AKG07_17020, asg:FB03_07525, fra:Francci3_4306, asg:FB03_05220, ase:ACPL_494, fsl:EJO69_03390, cst:CLOST_0588, asg:FB03_03020, capr:EQM14_14620, kcr:Kcr_0134, asg:FB03_07050, jpo:G7058_09485, asg:FB03_07030, asg:FB03_07435, fsl:EJO69_07045, actt:DDD63_10315, bana:BARAN1_0251, asg:FB03_03645, gez:FE251_14240, mant:BHD05_02920, req:REQ_25220, cmr:Cycma_1744, asg:FB03_06540, tum:CBW65_19860, hhm:BN341_18130, asg:FB03_07625, asg:FB03_00650, arca:HC352_04170, pin:Ping_2775, asg:FB03_07130, asg:FB03_08815, bbac:EP01_16495